THF recycling in Arabidopsis thaliana
Subsystem of Arnold2014_WT_cold_Loopless_tpt1 (HAHerrmann/FluxSamplingCol0Fum2), a genome-scale metabolic model of Arabidopsis thaliana. It holds 3 reactions and 4 genes.

1. For dehydrogenase, EC 1.2.1.2
   CO2, carbon dioxide + NADH ⇌ Formate + NAD+  (chloroplast)
   Genes: FDH

2. For-THF ligase, EC 6.3.4.3
   Formate + 5,6,7,8-Tetrahydrofolate + H+, proton + ATP → 10-Formyltetrahydrofolate + ADP + Orthophosphate  (chloroplast)
   Genes: THFS

3. Dihydrofolate reductase, EC 1.5.1.3
   Dihydrofolate + NADPH → NADP+ + 5,6,7,8-Tetrahydrofolate  (cytosol)
   Genes: AT2G21550 or THY-1

Genes: FDH, THFS, AT2G21550, THY-1